Fatty acid synthesis in Capnocytophaga sp oral taxon 332 str F0381
Subsystem of AGORA2 Capnocytophaga sp oral taxon 332 str F0381, a genome-scale metabolic model of Capnocytophaga sp oral taxon 332 str F0381, version 2.01. It holds 112 reactions and 16 genes.

reaction | equation | compartment | EC | gene rule | PMID
2-methylpropionyl-ACPmalonyl-[acyl-carrier-protein] C-acyltransferase (decarboxylating) | 2-methylpropionyl-ACP,isobutyryl-ACP + H+ + Malonyl-[acyl-carrier protein] -> 4-methyl-3-oxo-pentanoyl-ACP + acyl carrier protein + CO2 | cytosol | 2.3.1.41 | (HMPREF9075_RS03210 or HMPREF9075_RS11730) and (HMPREF9075_RS02775 or HMPREF9075_RS04020 or HMPREF9075_RS01225 or HMPREF9075_RS09520) | -
4-methyl-3-oxo-pentanoyl-ACPNADP+ oxidoreductase | 4-methyl-3-oxo-pentanoyl-ACP + H+ + NADPH <-> 4-methyl-3-hydroxy-pentanoyl-ACP + NADP+ | cytosol | 1.1.1.100 | HMPREF9075_RS09530 or HMPREF9075_RS07100 or HMPREF9075_RS06820 or HMPREF9075_RS04570 | -
3-methylbutanoyl-ACPmalonyl-[acyl-carrier-protein] C-acyltransferase (decarboxylating) | 3-methylbutanoyl-ACP,isovaleryl-ACP + H+ + Malonyl-[acyl-carrier protein] -> 5-methyl-3-oxo-hexanoyl-ACP + acyl carrier protein + CO2 | cytosol | 2.3.1.41 | (HMPREF9075_RS09520 or HMPREF9075_RS04020 or HMPREF9075_RS01225 or HMPREF9075_RS02775) and (HMPREF9075_RS03210 or HMPREF9075_RS11730) | -
5-methyl-3-oxo-hexanoyl-ACPNADP+ oxidoreductase | 5-methyl-3-oxo-hexanoyl-ACP + H+ + NADPH <-> 5-methyl-3-hydroxy-hexanoyl-ACP + NADP+ | cytosol | 1.1.1.100 | HMPREF9075_RS04570 or HMPREF9075_RS09530 or HMPREF9075_RS06820 or HMPREF9075_RS07100 | -
5-methyl-3-hydroxy-hexanoyl-ACP hydro-lyase | 5-methyl-3-hydroxy-hexanoyl-ACP -> 5-methyl-trans-hex-2-enoyl-ACP + H2O | cytosol | 4.2.1.59 | - | -
5-methyl-trans-hex-2-enoyl-ACPNAD+ oxidoreductase (A-specific) | 5-methyl-trans-hex-2-enoyl-ACP + H+ + NADH -> 5-methyl-hexanoyl-ACP + NAD+ | cytosol | 1.3.1.9 | HMPREF9075_RS05345 | -
5-methyl-hexanoyl-ACPmalonyl-[acyl-carrier-protein] C-acyltransferase (decarboxylating) | 5-methyl-hexanoyl-ACP + H+ + Malonyl-[acyl-carrier protein] -> 7-methyl-3-oxo-octanoyl-ACP + acyl carrier protein + CO2 | cytosol | 2.3.1.41 | (HMPREF9075_RS03210 or HMPREF9075_RS11730) and (HMPREF9075_RS09520 or HMPREF9075_RS01225 or HMPREF9075_RS04020 or HMPREF9075_RS02775) | -
7-methyl-3-oxo-octanoyl-ACPNADP+ oxidoreductase | 7-methyl-3-oxo-octanoyl-ACP + H+ + NADPH <-> 7-methyl-3-hydroxy-octanoyl-ACP + NADP+ | cytosol | 1.1.1.100 | HMPREF9075_RS04570 or HMPREF9075_RS09530 or HMPREF9075_RS06820 or HMPREF9075_RS07100 | -
7-methyl-3-hydroxy-octanoyl-ACP hydro-lyase | 7-methyl-3-hydroxy-octanoyl-ACP -> 7-methyl-trans-oct-2-enoyl-ACP + H2O | cytosol | 4.2.1.59 | - | -
7-methyl-trans-oct-2-enoyl-ACPNAD+ oxidoreductase (A-specific) | 7-methyl-trans-oct-2-enoyl-ACP + H+ + NADH -> 7-methyl-octanoyl-ACP + NAD+ | cytosol | 1.3.1.9 | HMPREF9075_RS05345 | -
7-methyl-octanoyl-ACPmalonyl-[acyl-carrier-protein] C-acyltransferase (decarboxylating) | 7-methyl-octanoyl-ACP + H+ + Malonyl-[acyl-carrier protein] -> 9-methyl-3-oxo-decanoyl-ACP + acyl carrier protein + CO2 | cytosol | 2.3.1.41 | (HMPREF9075_RS11730 or HMPREF9075_RS03210) and (HMPREF9075_RS01225 or HMPREF9075_RS04020 or HMPREF9075_RS09520 or HMPREF9075_RS02775) | -
9-methyl-3-oxo-decanoyl-ACPNADP+ oxidoreductase | 9-methyl-3-oxo-decanoyl-ACP + H+ + NADPH <-> 9-methyl-3-hydroxy-decanoyl-ACP + NADP+ | cytosol | 1.1.1.100 | HMPREF9075_RS07100 or HMPREF9075_RS06820 or HMPREF9075_RS09530 or HMPREF9075_RS04570 | -
9-methyl-3-hydroxy-decanoyl-ACP hydro-lyase | 9-methyl-3-hydroxy-decanoyl-ACP -> 9-methyl-trans-dec-2-enoyl-ACP + H2O | cytosol | 4.2.1.59 | - | -
9-methyl-trans-dec-2-enoyl-ACPNAD+ oxidoreductase (A-specific) | 9-methyl-trans-dec-2-enoyl-ACP + H+ + NADH -> 9-methyl-decanoyl-ACP + NAD+ | cytosol | 1.3.1.9 | HMPREF9075_RS05345 | -
9-methyl-decanoyl-ACPmalonyl-[acyl-carrier-protein] C-acyltransferase (decarboxylating) | 9-methyl-decanoyl-ACP + H+ + Malonyl-[acyl-carrier protein] -> 11-methyl-3-oxo-dodecanoyl-ACP + acyl carrier protein + CO2 | cytosol | 2.3.1.41 | (HMPREF9075_RS11730 or HMPREF9075_RS03210) and (HMPREF9075_RS09520 or HMPREF9075_RS04020 or HMPREF9075_RS01225 or HMPREF9075_RS02775) | -
11-methyl-3-oxo-dodecanoyl-ACPNADP+ oxidoreductase | 11-methyl-3-oxo-dodecanoyl-ACP + H+ + NADPH <-> 11-methyl-3-hydroxy-dodecanoyl-ACP + NADP+ | cytosol | 1.1.1.100 | HMPREF9075_RS04570 or HMPREF9075_RS09530 or HMPREF9075_RS06820 or HMPREF9075_RS07100 | -
11-methyl-3-hydroxy-dodecanoyl-ACP hydro-lyase | 11-methyl-3-hydroxy-dodecanoyl-ACP -> 11-methyl-trans-dodec-2-enoyl-ACP + H2O | cytosol | 4.2.1.59 | - | -
11-methyl-trans-dodec-2-enoyl-ACPNAD+ oxidoreductase (A-specific) | 11-methyl-trans-dodec-2-enoyl-ACP + H+ + NADH -> 11-methyl-dodecanoyl-ACP + NAD+ | cytosol | 1.3.1.9 | HMPREF9075_RS05345 | -
11-methyl-dodecanoyl-ACPmalonyl-[acyl-carrier-protein] C-acyltransferase (decarboxylating) | 11-methyl-dodecanoyl-ACP + H+ + Malonyl-[acyl-carrier protein] -> 13-methyl-3-oxo-tetra-decanoyl-ACP + acyl carrier protein + CO2 | cytosol | 2.3.1.41 | (HMPREF9075_RS04020 or HMPREF9075_RS01225 or HMPREF9075_RS09520 or HMPREF9075_RS02775) and (HMPREF9075_RS11730 or HMPREF9075_RS03210) | -
13-methyl-3-oxo-tetra-decanoyl-ACPNADP+ oxidoreductase | 13-methyl-3-oxo-tetra-decanoyl-ACP + H+ + NADPH <-> 13-methyl-3-hydroxy-tetra-decanoyl-ACP + NADP+ | cytosol | 1.1.1.100 | HMPREF9075_RS04570 or HMPREF9075_RS06820 or HMPREF9075_RS07100 or HMPREF9075_RS09530 | -
13-methyl-3-hydroxy-tetra-decanoyl-ACP hydro-lyase | 13-methyl-3-hydroxy-tetra-decanoyl-ACP -> 13-methyl-trans-tetra-dec-2-enoyl-ACP + H2O | cytosol | 4.2.1.59 | - | -
13-methyl-trans-tetra-dec-2-enoyl-ACPNAD+ oxidoreductase (A-specific) | 13-methyl-trans-tetra-dec-2-enoyl-ACP + H+ + NADH -> 13-methyl-tetra-decanoyl-ACP + NAD+ | cytosol | 1.3.1.9 | HMPREF9075_RS05345 | -
13-methyl-tetra-decanoyl-ACPmalonyl-[acyl-carrier-protein] C-acyltransferase (decarboxylating) | 13-methyl-tetra-decanoyl-ACP + H+ + Malonyl-[acyl-carrier protein] -> 15-methyl-3-oxo-hexa-decanoyl-ACP + acyl carrier protein + CO2 | cytosol | 2.3.1.41 | (HMPREF9075_RS02775 or HMPREF9075_RS09520 or HMPREF9075_RS01225 or HMPREF9075_RS04020) and (HMPREF9075_RS03210 or HMPREF9075_RS11730) | -
15-methyl-3-oxo-hexa-decanoyl-ACPNADP+ oxidoreductase | 15-methyl-3-oxo-hexa-decanoyl-ACP + H+ + NADPH <-> 15-methyl-3-hydroxy-hexa-decanoyl-ACP + NADP+ | cytosol | 1.1.1.100 | HMPREF9075_RS09530 or HMPREF9075_RS06820 or HMPREF9075_RS07100 or HMPREF9075_RS04570 | -
15-methyl-3-hydroxy-hexa-decanoyl-ACP hydro-lyase | 15-methyl-3-hydroxy-hexa-decanoyl-ACP -> 15-methyl-trans-hexa-dec-2-enoyl-ACP + H2O | cytosol | 4.2.1.59 | - | -
15-methyl-trans-hexa-dec-2-enoyl-ACPNAD+ oxidoreductase (A-specific) | 15-methyl-trans-hexa-dec-2-enoyl-ACP + H+ + NADH -> 15-methyl-hexa-decanoyl-ACP + NAD+ | cytosol | 1.3.1.9 | HMPREF9075_RS05345 | -
4-methyl-3-oxo-hexanoyl-ACPmalonyl-[acyl-carrier-protein] C-acyltransferase (decarboxylating) | 2-methylbutanoyl-ACP,2-methylbutyryl-ACP + H+ + Malonyl-[acyl-carrier protein] -> 4-methyl-3-oxo-hexanoyl-ACP + acyl carrier protein + CO2 | cytosol | 2.3.1.41 | (HMPREF9075_RS09520 or HMPREF9075_RS04020 or HMPREF9075_RS01225 or HMPREF9075_RS02775) and (HMPREF9075_RS11730 or HMPREF9075_RS03210) | -
4-methyl-3-oxo-hexanoyl-ACPNADP+ oxidoreductase | 4-methyl-3-oxo-hexanoyl-ACP + H+ + NADPH <-> 4-methyl-3-hydroxy-hexanoyl-ACP + NADP+ | cytosol | 1.1.1.100 | HMPREF9075_RS09530 or HMPREF9075_RS06820 or HMPREF9075_RS07100 or HMPREF9075_RS04570 | -
4-methyl-3-hydroxy-hexanoyl-ACP hydro-lyase | 4-methyl-3-hydroxy-hexanoyl-ACP -> 4-methyl-trans-hex-2-enoyl-ACP + H2O | cytosol | 4.2.1.59 | - | -
4-methyl-trans-hex-2-enoyl-ACPNAD+ oxidoreductase (A-specific) | 4-methyl-trans-hex-2-enoyl-ACP + H+ + NADH -> 4-methyl-hexanoyl-ACP + NAD+ | cytosol | 1.3.1.9 | HMPREF9075_RS05345 | -
4-methyl-hexanoyl-ACPmalonyl-[acyl-carrier-protein] C-acyltransferase (decarboxylating) | 4-methyl-hexanoyl-ACP + H+ + Malonyl-[acyl-carrier protein] -> 6-methyl-3-oxo-octanoyl-ACP + acyl carrier protein + CO2 | cytosol | 2.3.1.41 | (HMPREF9075_RS11730 or HMPREF9075_RS03210) and (HMPREF9075_RS04020 or HMPREF9075_RS01225 or HMPREF9075_RS09520 or HMPREF9075_RS02775) | -
6-methyl-3-oxo-octanoyl-ACPNADP+ oxidoreductase | 6-methyl-3-oxo-octanoyl-ACP + H+ + NADPH <-> 6-methyl-3-hydroxy-octanoyl-ACP + NADP+ | cytosol | 1.1.1.100 | HMPREF9075_RS04570 or HMPREF9075_RS06820 or HMPREF9075_RS07100 or HMPREF9075_RS09530 | -
6-methyl-3-hydroxy-octanoyl-ACP hydro-lyase | 6-methyl-3-hydroxy-octanoyl-ACP -> 6-methyl-trans-oct-2-enoyl-ACP + H2O | cytosol | 4.2.1.59 | - | -
6-methyl-trans-oct-2-enoyl-ACPNAD+ oxidoreductase (A-specific) | 6-methyl-trans-oct-2-enoyl-ACP + H+ + NADH -> 6-methyl-octanoyl-ACP + NAD+ | cytosol | 1.3.1.9 | HMPREF9075_RS05345 | -
6-methyl-octanoyl-ACPmalonyl-[acyl-carrier-protein] C-acyltransferase (decarboxylating) | 6-methyl-octanoyl-ACP + H+ + Malonyl-[acyl-carrier protein] -> 8-methyl-3-oxo-decanoyl-ACP + acyl carrier protein + CO2 | cytosol | 2.3.1.41 | (HMPREF9075_RS04020 or HMPREF9075_RS01225 or HMPREF9075_RS09520 or HMPREF9075_RS02775) and (HMPREF9075_RS11730 or HMPREF9075_RS03210) | -
8-methyl-3-oxo-decanoyl-ACPNADP+ oxidoreductase | 8-methyl-3-oxo-decanoyl-ACP + H+ + NADPH <-> 8-methyl-3-hydroxy-decanoyl-ACP + NADP+ | cytosol | 1.1.1.100 | HMPREF9075_RS04570 or HMPREF9075_RS09530 or HMPREF9075_RS07100 or HMPREF9075_RS06820 | -
8-methyl-3-hydroxy-decanoyl-ACP hydro-lyase | 8-methyl-3-hydroxy-decanoyl-ACP -> 8-methyl-trans-dec-2-enoyl-ACP + H2O | cytosol | 4.2.1.59 | - | -
8-methyl-trans-dec-2-enoyl-ACPNAD+ oxidoreductase (A-specific) | 8-methyl-trans-dec-2-enoyl-ACP + H+ + NADH -> 8-methyl-decanoyl-ACP + NAD+ | cytosol | 1.3.1.9 | HMPREF9075_RS05345 | -
8-methyl-decanoyl-ACPmalonyl-[acyl-carrier-protein] C-acyltransferase (decarboxylating) | 8-methyl-decanoyl-ACP + H+ + Malonyl-[acyl-carrier protein] -> 10-methyl-3-oxo-dodecanoyl-ACP + acyl carrier protein + CO2 | cytosol | 2.3.1.41 | (HMPREF9075_RS11730 or HMPREF9075_RS03210) and (HMPREF9075_RS02775 or HMPREF9075_RS01225 or HMPREF9075_RS04020 or HMPREF9075_RS09520) | -
10-methyl-3-oxo-dodecanoyl-ACPNADP+ oxidoreductase | 10-methyl-3-oxo-dodecanoyl-ACP + H+ + NADPH <-> 10-methyl-3-hydroxy-dodecanoyl-ACP + NADP+ | cytosol | 1.1.1.100 | HMPREF9075_RS07100 or HMPREF9075_RS06820 or HMPREF9075_RS09530 or HMPREF9075_RS04570 | -
10-methyl-3-hydroxy-dodecanoyl-ACP hydro-lyase | 10-methyl-3-hydroxy-dodecanoyl-ACP -> 10-methyl-trans-dodec-2-enoyl-ACP + H2O | cytosol | 4.2.1.59 | - | -
10-methyl-trans-dodec-2-enoyl-ACPNAD+ oxidoreductase (A-specific) | 10-methyl-trans-dodec-2-enoyl-ACP + H+ + NADH -> 10-methyl-dodecanoyl-ACP + NAD+ | cytosol | 1.3.1.9 | HMPREF9075_RS05345 | -
10-methyl-dodecanoyl-ACPmalonyl-[acyl-carrier-protein] C-acyltransferase (decarboxylating) | 10-methyl-dodecanoyl-ACP + H+ + Malonyl-[acyl-carrier protein] -> 12-methyl-3-oxo-tetra-decanoyl-ACP + acyl carrier protein + CO2 | cytosol | 2.3.1.41 | (HMPREF9075_RS09520 or HMPREF9075_RS04020 or HMPREF9075_RS01225 or HMPREF9075_RS02775) and (HMPREF9075_RS11730 or HMPREF9075_RS03210) | -
12-methyl-3-oxo-tetra-decanoyl-ACPNADP+ oxidoreductase | 12-methyl-3-oxo-tetra-decanoyl-ACP + H+ + NADPH <-> 12-methyl-3-hydroxy-tetra-decanoyl-ACP + NADP+ | cytosol | 1.1.1.100 | HMPREF9075_RS04570 or HMPREF9075_RS06820 or HMPREF9075_RS07100 or HMPREF9075_RS09530 | -
12-methyl-3-hydroxy-tetra-decanoyl-ACP hydro-lyase | 12-methyl-3-hydroxy-tetra-decanoyl-ACP -> 12-methyl-trans-tetra-dec-2-enoyl-ACP + H2O | cytosol | 4.2.1.59 | - | -
12-methyl-trans-tetra-dec-2-enoyl-ACPNAD+ oxidoreductase (A-specific) | 12-methyl-trans-tetra-dec-2-enoyl-ACP + H+ + NADH -> 12-methyl-tetra-decanoyl-ACP + NAD+ | cytosol | 1.3.1.9 | HMPREF9075_RS05345 | -
12-methyl-tetra-decanoyl-ACPmalonyl-[acyl-carrier-protein] C-acyltransferase (decarboxylating) | 12-methyl-tetra-decanoyl-ACP + H+ + Malonyl-[acyl-carrier protein] -> 14-methyl-3-oxo-hexa-decanoyl-ACP + acyl carrier protein + CO2 | cytosol | 2.3.1.41 | (HMPREF9075_RS03210 or HMPREF9075_RS11730) and (HMPREF9075_RS02775 or HMPREF9075_RS04020 or HMPREF9075_RS01225 or HMPREF9075_RS09520) | -
14-methyl-3-oxo-hexa-decanoyl-ACPNADP+ oxidoreductase | 14-methyl-3-oxo-hexa-decanoyl-ACP + H+ + NADPH <-> 14-methyl-3-hydroxy-hexa-decanoyl-ACP + NADP+ | cytosol | 1.1.1.100 | HMPREF9075_RS09530 or HMPREF9075_RS06820 or HMPREF9075_RS07100 or HMPREF9075_RS04570 | -
14-methyl-3-hydroxy-hexa-decanoyl-ACP hydro-lyase | 14-methyl-3-hydroxy-hexa-decanoyl-ACP -> 14-methyl-trans-hexa-dec-2-enoyl-ACP + H2O | cytosol | 4.2.1.59 | - | -
14-methyl-trans-hexa-dec-2-enoyl-ACPNAD+ oxidoreductase (A-specific) | 14-methyl-trans-hexa-dec-2-enoyl-ACP + H+ + NADH -> 14-methyl-hexa-decanoyl-ACP + NAD+ | cytosol | 1.3.1.9 | HMPREF9075_RS05345 | -
acyl-CoA dehydrogenase (octanoyl-CoA), reversed | H+ + NADH + trans-Oct-2-enoyl-CoA -> NAD+ + Octanoyl-CoA (n-C8:0CoA) | cytosol | 1.3.8.7, 1.3.8.8 | HMPREF9075_RS09655 | -
acyl-CoA dehydrogenase (decanoyl-CoA), reversed | trans-Dec-2-enoyl-CoA + H+ + NADH -> Decanoyl-CoA (n-C10:0CoA) + NAD+ | cytosol | 1.3.8.7, 1.3.8.8 | HMPREF9075_RS09655 | -
acyl-CoA dehydrogenase (dodecanoyl-CoA), reversed | trans-Dodec-2-enoyl-CoA + H+ + NADH -> Dodecanoyl-CoA (n-C12:0CoA) + NAD+ | cytosol | 1.3.8.7, 1.3.8.8 | HMPREF9075_RS09655 | -
acyl-CoA dehydrogenase (tetradecanoyl-CoA), reversed | H+ + NADH + trans-Tetradec-2-enoyl-CoA -> NAD+ + Tetradecanoyl-CoA (n-C14:0CoA) | cytosol | 1.3.8.7, 1.3.8.8 | HMPREF9075_RS09655 | -
acyl-CoA dehydrogenase (hexadecanoyl-CoA), irreversible | H+ + trans-Hexadec-2-enoyl-CoA + NADH -> NAD+ + Palmitoyl-CoA (n-C16:0CoA) | cytosol | 1.3.8.7, 1.3.8.8 | HMPREF9075_RS09655 | -
10-methyl-trans-undec-2-enoyl-ACPNAD+ oxidoreductase (A-specific) | 10-methyl-trans-undec-2-enoyl-ACP + H+ + NADH -> 10-methyl-undecanoyl-ACP + NAD+ | cytosol | 1.3.1.9 | HMPREF9075_RS05345 | -
10-methyl-undecanoyl-ACPmalonyl-[acyl-carrier-protein] C-acyltransferase (decarboxylating) | 10-methyl-undecanoyl-ACP + H+ + Malonyl-[acyl-carrier protein] -> 12-methyl-3-oxo-tridecanoyl-ACP + acyl carrier protein + CO2 | cytosol | 2.3.1.41 | (HMPREF9075_RS09520 or HMPREF9075_RS01225 or HMPREF9075_RS04020 or HMPREF9075_RS02775) and (HMPREF9075_RS03210 or HMPREF9075_RS11730) | -
12-methyl-3-oxo-tridecanoyl-ACPNADP+ oxidoreductase | 12-methyl-3-oxo-tridecanoyl-ACP + H+ + NADPH <-> 12-methyl-3-hydroxy-tridecanoyl-ACP + NADP+ | cytosol | 1.1.1.100 | HMPREF9075_RS06820 or HMPREF9075_RS07100 or HMPREF9075_RS09530 or HMPREF9075_RS04570 | -
12-methyl-trans-tridec-2-enoyl-ACPNAD+ oxidoreductase (A-specific) | 12-methyl-trans-tridec-2-enoyl-ACP + H+ + NADH -> 12-methyl-tridecanoyl-ACP + NAD+ | cytosol | 1.3.1.9 | HMPREF9075_RS05345 | -
12-methyl-tridecanoyl-ACPmalonyl-[acyl-carrier-protein] C-acyltransferase (decarboxylating) | 12-methyl-tridecanoyl-ACP + H+ + Malonyl-[acyl-carrier protein] -> 14-methyl-3-oxo-pentadecanoyl-ACP + acyl carrier protein + CO2 | cytosol | 2.3.1.41 | (HMPREF9075_RS02775 or HMPREF9075_RS09520 or HMPREF9075_RS04020 or HMPREF9075_RS01225) and (HMPREF9075_RS03210 or HMPREF9075_RS11730) | -
14-methyl-3-oxo-pentadecanoyl-ACPNADP+ oxidoreductase | 14-methyl-3-oxo-pentadecanoyl-ACP + H+ + NADPH <-> 14-methyl-3-hydroxy-pentadecanoyl-ACP + NADP+ | cytosol | 1.1.1.100 | HMPREF9075_RS09530 or HMPREF9075_RS07100 or HMPREF9075_RS06820 or HMPREF9075_RS04570 | -
14-methyl-trans-pentadec-2-enoyl-ACPNAD+ oxidoreductase (A-specific) | 14-methyl-trans-pentadec-2-enoyl-ACP + H+ + NADH -> 14-methyl-pentadecanoyl-ACP + NAD+ | cytosol | 1.3.1.9 | HMPREF9075_RS05345 | -
enoyl-[acyl-carrier-protein] reductase (NADH) (n-C16:0) | H+ + NADH + trans-Hexadec-2-enoyl-[acyl-carrier protein] -> NAD+ + Palmitoyl-ACP (n-C16:0ACP) | cytosol | 1.3.1.9 | HMPREF9075_RS05345 | -
3-oxoacyl-[acyl-carrier-protein] synthase (n-C18:0) | H+ + Malonyl-[acyl-carrier protein] + Palmitoyl-ACP (n-C16:0ACP) -> 3-Oxooctadecanoyl-[acyl-carrier protein] + acyl carrier protein + CO2 | cytosol | 2.3.1.41 | (HMPREF9075_RS03210 or HMPREF9075_RS11730) and (HMPREF9075_RS02775 or HMPREF9075_RS01225 or HMPREF9075_RS04020 or HMPREF9075_RS09520) | -
3-oxoacyl-[acyl-carrier-protein] reductase (n-C18:0) | 3-Oxooctadecanoyl-[acyl-carrier protein] + H+ + NADPH <-> (R)-3-Hydroxyoctadecanoyl-[acyl-carrier protein] + NADP+ | cytosol | 1.1.1.100 | HMPREF9075_RS04570 or HMPREF9075_RS09530 or HMPREF9075_RS07100 or HMPREF9075_RS06820 | -
enoyl-[acyl-carrier-protein] reductase (NADH) (n-C18:0) | H+ + NADH + trans-octadec-2-enoyl-[acyl-carrier protein] -> NAD+ + Octadecanoyl-ACP (n-C18:0ACP) | cytosol | 1.3.1.9 | HMPREF9075_RS05345 | -
4-methyl-trans-pent-2-enoyl-ACPNAD+ oxidoreductase (A-specific) | 4-methyl-trans-pent-2-enoyl-ACP + H+ + NADH -> 4-methyl-pentanoyl-ACP + NAD+ | cytosol | 1.3.1.9 | HMPREF9075_RS05345 | -
4-methyl-pentanoyl-ACPmalonyl-[acyl-carrier-protein] C-acyltransferase (decarboxylating) | 4-methyl-pentanoyl-ACP + H+ + Malonyl-[acyl-carrier protein] -> 6-methyl-3-oxo-heptanoyl-ACP + acyl carrier protein + CO2 | cytosol | 2.3.1.41 | (HMPREF9075_RS11730 or HMPREF9075_RS03210) and (HMPREF9075_RS02775 or HMPREF9075_RS04020 or HMPREF9075_RS01225 or HMPREF9075_RS09520) | -
6-methyl-3-oxo-heptanoyl-ACPNADP+ oxidoreductase | 6-methyl-3-oxo-heptanoyl-ACP + H+ + NADPH <-> 6-methyl-3-hydroxy-heptanoyl-ACP + NADP+ | cytosol | 1.1.1.100 | HMPREF9075_RS04570 or HMPREF9075_RS09530 or HMPREF9075_RS07100 or HMPREF9075_RS06820 | -
6-methyl-trans-hept-2-enoyl-ACPNAD+ oxidoreductase (A-specific) | 6-methyl-trans-hept-2-enoyl-ACP + H+ + NADH -> 6-methyl-heptanoyl-ACP + NAD+ | cytosol | 1.3.1.9 | HMPREF9075_RS05345 | -
6-methyl-heptanoyl-ACPmalonyl-[acyl-carrier-protein] C-acyltransferase (decarboxylating) | 6-methyl-heptanoyl-ACP + H+ + Malonyl-[acyl-carrier protein] -> 8-methyl-3-oxo-nonanoyl-ACP + acyl carrier protein + CO2 | cytosol | 2.3.1.41 | (HMPREF9075_RS02775 or HMPREF9075_RS01225 or HMPREF9075_RS04020 or HMPREF9075_RS09520) and (HMPREF9075_RS03210 or HMPREF9075_RS11730) | -
8-methyl-3-oxo-nonanoyl-ACPNADP+ oxidoreductase | 8-methyl-3-oxo-nonanoyl-ACP + H+ + NADPH <-> 8-methyl-3-hydroxy-nonanoyl-ACP + NADP+ | cytosol | 1.1.1.100 | HMPREF9075_RS04570 or HMPREF9075_RS06820 or HMPREF9075_RS07100 or HMPREF9075_RS09530 | -
8-methyl-trans-non-2-enoyl-ACPNAD+ oxidoreductase (A-specific) | 8-methyl-trans-non-2-enoyl-ACP + H+ + NADH -> 8-methyl-nonanoyl-ACP + NAD+ | cytosol | 1.3.1.9 | HMPREF9075_RS05345 | -
8-methyl-nonanoyl-ACPmalonyl-[acyl-carrier-protein] C-acyltransferase (decarboxylating) | 8-methyl-nonanoyl-ACP + H+ + Malonyl-[acyl-carrier protein] -> 10-methyl-3-oxo-undecanoyl-ACP + acyl carrier protein + CO2 | cytosol | 2.3.1.41 | (HMPREF9075_RS03210 or HMPREF9075_RS11730) and (HMPREF9075_RS04020 or HMPREF9075_RS01225 or HMPREF9075_RS09520 or HMPREF9075_RS02775) | -
10-methyl-3-oxo-undecanoyl-ACPNADP+ oxidoreductase | 10-methyl-3-oxo-undecanoyl-ACP + H+ + NADPH <-> 10-methyl-3-hydroxy-undecanoyl-ACP + NADP+ | cytosol | 1.1.1.100 | HMPREF9075_RS09530 or HMPREF9075_RS07100 or HMPREF9075_RS06820 or HMPREF9075_RS04570 | -
Fatty-Acid- Coenzyme A Ligase (Tetradecanoate) | ATP + CoA + tetradecanoate (n-C14:0) -> AMP + Diphosphate + Tetradecanoyl-CoA (n-C14:0CoA) | cytosol | 6.2.1.3 | HMPREF9075_RS10080 or HMPREF9075_RS05815 or HMPREF9075_RS05055 | -
C160 Fatty Acid Activation | ATP + CoA + Hexadecanoate (n-C16:0) -> AMP + Palmitoyl-CoA (n-C16:0CoA) + Diphosphate | cytosol | 6.2.1.3 | HMPREF9075_RS05055 or HMPREF9075_RS05815 or HMPREF9075_RS10080 | -
Fatty-Acid- Coenzyme A Ligase (Hexadecenoate) | ATP + CoA + Hexadecenoate (n-C16:1) <-> AMP + Hexadecenoyl-CoA (n-C16:1CoA) + Diphosphate | cytosol | - | HMPREF9075_RS05815 or HMPREF9075_RS10080 or HMPREF9075_RS05055 | -
C180 Fatty Acid Activation | ATP + CoA + octadecanoate (n-C18:0) -> AMP + Diphosphate + Stearoyl-CoA (n-C18:0CoA) | cytosol | 6.2.1.3 | HMPREF9075_RS05055 or HMPREF9075_RS10080 or HMPREF9075_RS05815 | -
C181 Fatty Acid Activation | ATP + CoA + octadecenoate (n-C18:1) -> AMP + Octadecenoyl-CoA (n-C18:1CoA) + Diphosphate | cytosol | 6.2.1.3 | HMPREF9075_RS05815 or HMPREF9075_RS10080 or HMPREF9075_RS05055 | -
fatty-acid--CoA ligase (ANTEISO15) | ATP + CoA + Fatty acid (Anteiso-C15:0) <-> fa4coa,Anteiso-C15:0 CoA Anteisopentadecanoyl-CoA + AMP + Diphosphate | cytosol | 6.2.1.3 | HMPREF9075_RS05055 or HMPREF9075_RS10080 or HMPREF9075_RS05815 | -
fatty-acid--CoA ligase (ANTEISO17) | ATP + CoA + Fatty acid (Anteiso-C17:0) <-> fa12coa,Anteiso-C17:0 CoA Anteisoheptadecanoyl-CoA + AMP + Diphosphate | cytosol | 6.2.1.3 | HMPREF9075_RS10080 or HMPREF9075_RS05815 or HMPREF9075_RS05055 | -
fatty-acid--CoA ligase (ISO14) | ATP + CoA + Fatty acid (Iso-C14:0) <-> AMP + fa1coa,Iso-C14:0 CoA Isotetradecanoyl-CoA + Diphosphate | cytosol | 6.2.1.3 | HMPREF9075_RS05815 or HMPREF9075_RS10080 or HMPREF9075_RS05055 | -
fatty-acid--CoA ligase (ISO15) | ATP + CoA + Fatty acid (Iso-C15:0) <-> AMP + fa3coa,Iso-C15:0 CoA Isopentadecanoyl-CoA + Diphosphate | cytosol | 6.2.1.3 | HMPREF9075_RS05055 or HMPREF9075_RS05815 or HMPREF9075_RS10080 | -
fatty-acid--CoA ligase (ISO16) | ATP + CoA + Fatty acid (iso-C16:0) <-> AMP + fa6coa,Iso-C16:0 CoA Isohexadecanoyl-CoA + Diphosphate | cytosol | 6.2.1.3 | HMPREF9075_RS05055 or HMPREF9075_RS05815 or HMPREF9075_RS10080 | -
fatty-acid--CoA ligase (ISO17) | ATP + CoA + Fatty acid (Iso-C17:0) <-> AMP + fa11coa, Iso-C17:0 CoA Isoheptadecanoyl-CoA + Diphosphate | cytosol | 6.2.1.3 | HMPREF9075_RS05055 or HMPREF9075_RS05815 or HMPREF9075_RS10080 | -
beta-ketoacyl-ACP synthase | Acetyl-ACP + H+ + Malonyl-[acyl-carrier protein] -> acyl carrier protein + Acetoacetyl-ACP + CO2 | cytosol | 2.3.1.41 | ((HMPREF9075_RS01225 or HMPREF9075_RS04020 or HMPREF9075_RS09520 or HMPREF9075_RS02775) and (HMPREF9075_RS03210 or HMPREF9075_RS11730)) or HMPREF9075_RS04575 | -
3-oxoacyl-[acyl-carrier-protein] reductase (n-C4:0) | Acetoacetyl-ACP + H+ + NADPH <-> (3R)-3-Hydroxyacyl-[acyl-carrier protein] + NADP+ | cytosol | 1.1.1.100 | HMPREF9075_RS09530 or HMPREF9075_RS06820 or HMPREF9075_RS07100 or HMPREF9075_RS04570 | -
3-hydroxyacyl-[acyl-carrier-protein] dehydratase (n-C4:0) | (3R)-3-Hydroxyacyl-[acyl-carrier protein] -> But-2-enoyl-[acyl-carrier protein] + H2O | cytosol | 4.2.1.59 | - | -
enoyl-[acyl-carrier-protein] reductase (NADH) (n-C4:0) | But-2-enoyl-[acyl-carrier protein] + H+ + NADH -> Butyryl-ACP (n-C4:0ACP) + NAD+ | cytosol | 1.3.1.9 | HMPREF9075_RS05345 | -
3-oxoacyl-[acyl-carrier-protein] synthase (n-C6:0) | Butyryl-ACP (n-C4:0ACP) + H+ + Malonyl-[acyl-carrier protein] -> 3-Oxohexanoyl-[acyl-carrier protein] + acyl carrier protein + CO2 | cytosol | 2.3.1.41 | ((HMPREF9075_RS03210 or HMPREF9075_RS11730) and (HMPREF9075_RS02775 or HMPREF9075_RS09520 or HMPREF9075_RS01225 or HMPREF9075_RS04020)) or HMPREF9075_RS04575 | -
3-oxoacyl-[acyl-carrier-protein] reductase (n-C6:0) | 3-Oxohexanoyl-[acyl-carrier protein] + H+ + NADPH <-> (R)-3-Hydroxyhexanoyl-[acyl-carrier protein] + NADP+ | cytosol | 1.1.1.100 | HMPREF9075_RS04570 or HMPREF9075_RS06820 or HMPREF9075_RS07100 or HMPREF9075_RS09530 | -
3-hydroxyacyl-[acyl-carrier-protein] dehydratase (n-C6:0) | (R)-3-Hydroxyhexanoyl-[acyl-carrier protein] -> H2O + trans-Hex-2-enoyl-[acyl-carrier protein] | cytosol | 4.2.1.59 | - | -
enoyl-[acyl-carrier-protein] reductase (NADH) (n-C6:0) | H+ + NADH + trans-Hex-2-enoyl-[acyl-carrier protein] -> Hexanoyl-ACP (n-C6:0ACP) + NAD+ | cytosol | 1.3.1.9 | HMPREF9075_RS05345 | -
3-oxoacyl-[acyl-carrier-protein] synthase (n-C8:0) | H+ + Hexanoyl-ACP (n-C6:0ACP) + Malonyl-[acyl-carrier protein] -> 3-Oxooctanoyl-[acyl-carrier protein] + acyl carrier protein + CO2 | cytosol | 2.3.1.41 | ((HMPREF9075_RS03210 or HMPREF9075_RS11730) and (HMPREF9075_RS02775 or HMPREF9075_RS09520 or HMPREF9075_RS04020 or HMPREF9075_RS01225)) or HMPREF9075_RS04575 | -
3-oxoacyl-[acyl-carrier-protein] reductase (n-C8:0) | 3-Oxooctanoyl-[acyl-carrier protein] + H+ + NADPH <-> (R)-3-Hydroxyoctanoyl-[acyl-carrier protein] + NADP+ | cytosol | 1.1.1.100 | HMPREF9075_RS09530 or HMPREF9075_RS06820 or HMPREF9075_RS07100 or HMPREF9075_RS04570 | -
3-hydroxyacyl-[acyl-carrier-protein] dehydratase (n-C8:0) | (R)-3-Hydroxyoctanoyl-[acyl-carrier protein] -> H2O + trans-Oct-2-enoyl-[acyl-carrier protein] | cytosol | 4.2.1.59 | - | -
enoyl-[acyl-carrier-protein] reductase (NADH) (n-C8:0) | H+ + NADH + trans-Oct-2-enoyl-[acyl-carrier protein] -> NAD+ + Octanoyl-ACP (n-C8:0ACP) | cytosol | 1.3.1.9 | HMPREF9075_RS05345 | -
3-oxoacyl-[acyl-carrier-protein] synthase (n-C10:0) | H+ + Malonyl-[acyl-carrier protein] + Octanoyl-ACP (n-C8:0ACP) -> 3-Oxodecanoyl-[acyl-carrier protein] + acyl carrier protein + CO2 | cytosol | 2.3.1.41 | ((HMPREF9075_RS03210 or HMPREF9075_RS11730) and (HMPREF9075_RS02775 or HMPREF9075_RS09520 or HMPREF9075_RS04020 or HMPREF9075_RS01225)) or HMPREF9075_RS04575 | -
3-oxoacyl-[acyl-carrier-protein] reductase (n-C10:0) | 3-Oxodecanoyl-[acyl-carrier protein] + H+ + NADPH <-> (R)-3-Hydroxydecanoyl-[acyl-carrier protein] + NADP+ | cytosol | 1.1.1.100 | HMPREF9075_RS04570 or HMPREF9075_RS06820 or HMPREF9075_RS07100 or HMPREF9075_RS09530 | -
3-hydroxyacyl-[acyl-carrier-protein] dehydratase (n-C10:0) | (R)-3-Hydroxydecanoyl-[acyl-carrier protein] -> H2O + trans-Dec-2-enoyl-[acyl-carrier protein] | cytosol | 4.2.1.59 | - | -
enoyl-[acyl-carrier-protein] reductase (NADH) (n-C10:0) | H+ + NADH + trans-Dec-2-enoyl-[acyl-carrier protein] -> Decanoyl-ACP (n-C10:0ACP) + NAD+ | cytosol | 1.3.1.9 | HMPREF9075_RS05345 | -
3-oxoacyl-[acyl-carrier-protein] synthase (n-C12:0) | Decanoyl-ACP (n-C10:0ACP) + H+ + Malonyl-[acyl-carrier protein] -> 3-Oxododecanoyl-[acyl-carrier protein] + acyl carrier protein + CO2 | cytosol | 2.3.1.41 | ((HMPREF9075_RS02775 or HMPREF9075_RS04020 or HMPREF9075_RS01225 or HMPREF9075_RS09520) and (HMPREF9075_RS11730 or HMPREF9075_RS03210)) or HMPREF9075_RS04575 | -
3-oxoacyl-[acyl-carrier-protein] reductase (n-C12:0) | 3-Oxododecanoyl-[acyl-carrier protein] + H+ + NADPH <-> (R)-3-Hydroxydodecanoyl-[acyl-carrier protein] + NADP+ | cytosol | 1.1.1.100 | HMPREF9075_RS04570 or HMPREF9075_RS07100 or HMPREF9075_RS06820 or HMPREF9075_RS09530 | -
3-hydroxyacyl-[acyl-carrier-protein] dehydratase (n-C12:0) | (R)-3-Hydroxydodecanoyl-[acyl-carrier protein] -> H2O + trans-Dodec-2-enoyl-[acyl-carrier protein] | cytosol | 4.2.1.59 | - | -
enoyl-[acyl-carrier-protein] reductase (NADH) (n-C12:0) | H+ + NADH + trans-Dodec-2-enoyl-[acyl-carrier protein] -> Dodecanoyl-ACP (n-C12:0ACP) + NAD+ | cytosol | 1.3.1.9 | HMPREF9075_RS05345 | -
3-oxoacyl-[acyl-carrier-protein] synthase (n-C14:0) | Dodecanoyl-ACP (n-C12:0ACP) + H+ + Malonyl-[acyl-carrier protein] -> 3-Oxotetradecanoyl-[acyl-carrier protein] + acyl carrier protein + CO2 | cytosol | 2.3.1.41 | ((HMPREF9075_RS01225 or HMPREF9075_RS04020 or HMPREF9075_RS09520 or HMPREF9075_RS02775) and (HMPREF9075_RS11730 or HMPREF9075_RS03210)) or HMPREF9075_RS04575 | -
3-oxoacyl-[acyl-carrier-protein] reductase (n-C14:0) | 3-Oxotetradecanoyl-[acyl-carrier protein] + H+ + NADPH <-> (R)-3-Hydroxytetradecanoyl-[acyl-carrier protein] + NADP+ | cytosol | 1.1.1.100 | HMPREF9075_RS06820 or HMPREF9075_RS07100 or HMPREF9075_RS09530 or HMPREF9075_RS04570 | -
3-hydroxyacyl-[acyl-carrier-protein] dehydratase (n-C14:0) | (R)-3-Hydroxytetradecanoyl-[acyl-carrier protein] -> H2O + trans-Tetradec-2-enoyl-[acyl-carrier protein] | cytosol | 4.2.1.59 | - | -
enoyl-[acyl-carrier-protein] reductase (NADH) (n-C14:0) | H+ + NADH + trans-Tetradec-2-enoyl-[acyl-carrier protein] -> Myristoyl-ACP (n-C14:0ACP) + NAD+ | cytosol | 1.3.1.9 | HMPREF9075_RS05345 | -
3-oxoacyl-[acyl-carrier-protein] synthase (n-C16:0) | H+ + Malonyl-[acyl-carrier protein] + Myristoyl-ACP (n-C14:0ACP) -> 3-Oxohexadecanoyl-[acyl-carrier protein] + acyl carrier protein + CO2 | cytosol | 2.3.1.41 | ((HMPREF9075_RS11730 or HMPREF9075_RS03210) and (HMPREF9075_RS02775 or HMPREF9075_RS01225 or HMPREF9075_RS04020 or HMPREF9075_RS09520)) or HMPREF9075_RS04575 | -
3-oxoacyl-[acyl-carrier-protein] reductase (n-C16:0) | 3-Oxohexadecanoyl-[acyl-carrier protein] + H+ + NADPH <-> R-3-hydroxypalmitoyl-[acyl-carrier protein] + NADP+ | cytosol | 1.1.1.100 | HMPREF9075_RS07100 or HMPREF9075_RS06820 or HMPREF9075_RS09530 or HMPREF9075_RS04570 | -

Genes: HMPREF9075_RS04570, HMPREF9075_RS06820, HMPREF9075_RS07100, HMPREF9075_RS09530, HMPREF9075_RS03210, HMPREF9075_RS11730, HMPREF9075_RS02775, HMPREF9075_RS09520, HMPREF9075_RS04020, HMPREF9075_RS01225, HMPREF9075_RS04575, HMPREF9075_RS09655, HMPREF9075_RS05345, HMPREF9075_RS10080, HMPREF9075_RS05815, HMPREF9075_RS05055